One subsystem of AGORA2 Staphylococcus aureus subsp aureus str JKD6009, a genome-scale metabolic model of Staphylococcus aureus subsp aureus str JKD6009, version 2.01: 3 reactions and 1 gene.

- 4-Hydroxymethylsalicylate + 2 H+ + NADH + O2 → 4-Hydroxymethylcatechol + CO2 + H2O + NAD+ in the cytosol. salicylate,NADH:oxygen oxidoreductase (EC 1.14.13.1), encoded by SA009_RS01210.
- 2 H+ + m-Cresotic acid + NADH + O2 → 4-Methylcatechol + CO2 + H2O + NAD+ in the cytosol. salicylate,NADH:oxygen oxidoreductase (EC 1.14.13.1), encoded by SA009_RS01210.
- 3-Methylsalicylate + 2 H+ + NADH + O2 → 3-Methylcatechol + CO2 + H2O + NAD+ in the cytosol. salicylate,NADH:oxygen oxidoreductase (EC 1.14.13.1), encoded by SA009_RS01210.

Subsystem: Naphthalene degradation